KB18 (AGStecher/OMM12-Resource): sucrose degradation V (sucrose alpha-glucosidase)
Organism: Acutalibacter muris
11 reactions and 6 genes.

reaction | equation | compartment | EC | gene rule | PMID
sucrose glucohydrolase | H2O + Sucrose => D-Glucose + D-Fructose | cytosol | 3.2.1.26, 3.2.1.48 | QQR28615_1 or QQR29443_1 or QQR29444_1 or QQR32000_1 | -
ATP:D-fructose 1-phosphotransferase | ATP + D-Fructose => H+ + ADP + D-fructose-1-phosphate | cytosol | 2.7.1.3 | - | -
D-Fructose 1-phosphate D-glyceraldehyde-3-phosphate-lyase | D-fructose-1-phosphate <=> Glycerone-phosphate + D-Glyceraldehyde | cytosol | 4.1.2.13, 4.1.2.7 | QQR30528_1 | -
D-glyceraldehyde-3-phosphate aldose-ketose-isomerase | Glyceraldehyde3-phosphate <=> Glycerone-phosphate | cytosol | 5.3.1.1 | QQR29238_1 | -
D-fructose-1,6-bisphosphate D-glyceraldehyde-3-phosphate-lyase (glycerone-phosphate-forming) | D-fructose-1,6-bisphosphate <=> Glycerone-phosphate + Glyceraldehyde3-phosphate | cytosol | 4.1.2.13, 4.1.2.7 | QQR30528_1 | -
Sedoheptulose 1,7-bisphosphate D-glyceraldehyde-3-phosphate-lyase | Sedoheptulose 1,7-bisphosphate <=> Glycerone-phosphate + D-Erythrose4-phosphate | cytosol | 4.1.2.13, 4.1.2.7 | QQR30528_1 | -
beta-D-fructose-1,6-bisphosphate D-glyceraldehyde-3-phosphate-lyase (glycerone-phosphate-forming) | 1,6-di-O-phosphonato-beta-D-fructofuranose <=> Glycerone-phosphate + Glyceraldehyde3-phosphate | cytosol | 4.1.2.13, 4.1.2.7 | QQR30528_1 | -
ATP:D-glyceraldehyde 3-phosphotransferase | ATP + D-Glyceraldehyde => H+ + ADP + Glyceraldehyde3-phosphate | cytosol | 2.7.1.28 | - | -
ATP:sedoheptulose 1-phosphotransferase | ATP + Volemulose => ADP + Sedoheptulose 1-phosphate | cytosol | 2.7.1.3 | - | -
sucrose alpha-glucohydrolase | H2O + Sucrose => ALPHA-D-GLUCOSE + FRUCTOSE | cytosol | 3.2.1.26, 3.2.1.48 | QQR28615_1 or QQR29443_1 or QQR29444_1 | -
ATP:sedoheptulose 1-phosphotransferase | ATP + beta-D-Sedoheptulose => ADP + Sedoheptulose 1-phosphate | cytosol | 2.7.1.3 | - | -

Genes: QQR28615_1, QQR29443_1, QQR29444_1, QQR32000_1, QQR29238_1, QQR30528_1